# Microbial metabolism in diverse environments - Pseudomonas putida F1 (part 3 of 3)
KEGG pathway ppf01120
Organism: Pseudomonas putida F1 (Prokaryotes > Bacteria > other Gammaproteobacteria > Pseudomonas)
Projected from a reference pathway through KEGG orthologs, so not all of it need apply to this organism.

## Further reactions
  Ethanol <=> Acetaldehyde. Ethanol + NAD+ <=> Acetaldehyde + NADH + H+ (R00754, EC 1.1.1.1). Catalysed by S-(hydroxymethyl)glutathione dehydrogenase / alcohol dehydrogenase: Pput_4161; alcohol dehydrogenase, propanol-preferring: Pput_1932.
  D-Fructose 1-phosphate <=> Glycerone phosphate. D-Fructose 1-phosphate <=> Glycerone phosphate + D-Glyceraldehyde (R02568, EC 4.1.2.13). Catalysed by fructose-bisphosphate aldolase, class II: Pput_4833.
  alpha-D-Glucose <=> beta-D-Glucose (R01602, EC 5.1.3.3). Catalysed by aldose 1-epimerase: Pput_1199.
  beta-D-Glucose <=> beta-D-Glucose 6-phosphate. ATP + beta-D-Glucose <=> ADP + beta-D-Glucose 6-phosphate (R01600, EC 2.7.1.2). Catalysed by glucokinase: Pput_1049.
  alpha-D-Glucose <=> alpha-D-Glucose 6-phosphate. ATP + alpha-D-Glucose <=> ADP + alpha-D-Glucose 6-phosphate (R01786, EC 2.7.1.2). Catalysed by glucokinase: Pput_1049.
  D-Glucose 1-phosphate <=> alpha-D-Glucose 6-phosphate (R00959, EC 5.4.2.2). Catalysed by phosphoglucomutase: Pput_2193; phosphomannomutase / phosphoglucomutase: Pput_5197.
  Butanal <=> Butanoyl-CoA. Butanal + CoA + NAD+ <=> Butanoyl-CoA + NADH + H+ (R01172, EC 1.2.1.10). Catalysed by acetaldehyde dehydrogenase: Pput_2874, Pput_2889.
  Butanoyl-CoA <=> Crotonoyl-CoA. Butanoyl-CoA + NAD+ <=> Crotonoyl-CoA + NADH + H+ (R01171, EC 1.3.1.44). Catalysed by enoyl-[acyl-carrier protein] reductase / trans-2-enoyl-CoA reductase (NAD+): Pput_4497.
  Butanoyl-CoA <=> Crotonoyl-CoA. Butanoyl-CoA + FAD <=> FADH2 + Crotonoyl-CoA (R01175, EC 1.3.8.1). Catalysed by butyryl-CoA dehydrogenase: Pput_3522.
  Pyridoxamine <=> Pyridoxal. Pyridoxamine + H2O + Oxygen <=> Pyridoxal + Ammonia + Hydrogen peroxide (R01710, EC 1.4.3.5). Catalysed by pyridoxamine 5'-phosphate oxidase: Pput_1165.
  Pyridoxine <=> Pyridoxal. Pyridoxine + Oxygen <=> Pyridoxal + Hydrogen peroxide (R01711, EC 1.4.3.5). Catalysed by pyridoxamine 5'-phosphate oxidase: Pput_1165.
  L-Homoserine <=> O-Phospho-L-homoserine. ATP + L-Homoserine <=> ADP + O-Phospho-L-homoserine (R01771, EC 2.7.1.39). Catalysed by homoserine kinase type II: Pput_0138.
  O-Phospho-L-homoserine <=> L-Threonine. O-Phospho-L-homoserine + H2O <=> L-Threonine + Orthophosphate (R01466, EC 4.2.3.1). Catalysed by threonine synthase: Pput_0696, Pput_4250.
  L-Threonine <=> Glycine. L-Threonine <=> Glycine + Acetaldehyde (R00751, EC 4.1.2.48). Catalysed by threonine aldolase: Pput_0343.
  L-Homoserine <=> L-Aspartate 4-semialdehyde. L-Homoserine + NAD+ <=> L-Aspartate 4-semialdehyde + NADH + H+ (R01773, EC 1.1.1.3). Catalysed by homoserine dehydrogenase: Pput_0698, Pput_4251.
  L-Homoserine <=> L-Aspartate 4-semialdehyde. L-Homoserine + NADP+ <=> L-Aspartate 4-semialdehyde + NADPH + H+ (R01775, EC 1.1.1.3). Catalysed by homoserine dehydrogenase: Pput_0698, Pput_4251.
  L-Homoserine <=> O-Succinyl-L-homoserine. Succinyl-CoA + L-Homoserine <=> CoA + O-Succinyl-L-homoserine (R01777, EC 2.3.1.46). Catalysed by homoserine O-acetyltransferase/O-succinyltransferase: Pput_4970.
  2-Dehydro-3-deoxy-L-rhamnonate <=> 2,4-Diketo-3-deoxy-L-fuconate. 2-Dehydro-3-deoxy-L-rhamnonate + NAD+ <=> 2,4-Diketo-3-deoxy-L-fuconate + NADH + H+ (R11339, EC 1.1.1.401). Catalysed by 2-dehydro-3-deoxy-L-rhamnonate dehydrogenase (NAD+): Pput_2199.
  N-Succinyl-LL-2,6-diaminoheptanedioate <=> LL-2,6-Diaminoheptanedioate. N-Succinyl-LL-2,6-diaminoheptanedioate + H2O <=> Succinate + LL-2,6-Diaminoheptanedioate (R02734, EC 3.5.1.18). Catalysed by succinyl-diaminopimelate desuccinylase: Pput_4199.
  LL-2,6-Diaminoheptanedioate <=> meso-2,6-Diaminoheptanedioate (R02735, EC 5.1.1.7). Catalysed by diaminopimelate epimerase: Pput_2751, Pput_5137.
  meso-2,6-Diaminoheptanedioate <=> L-Lysine. meso-2,6-Diaminoheptanedioate <=> L-Lysine + CO2 (R00451, EC 4.1.1.20). Catalysed by diaminopimelate decarboxylase: Pput_3663, Pput_5136.
  4-Hydroxy-3-methoxy-benzaldehyde <=> Vanillate. 4-Hydroxy-3-methoxy-benzaldehyde + NAD+ + H2O <=> Vanillate + NADH + H+ (R05699, EC 1.2.1.67). Catalysed by vanillin dehydrogenase: Pput_2401.
  Vanillate <=> 3,4-Dihydroxybenzoate. Vanillate + Oxygen + NADH + H+ <=> 3,4-Dihydroxybenzoate + NAD+ + H2O + Formaldehyde (R05274, EC 1.14.13.82). Catalysed by vanillate monooxygenase: Pput_2027; vanillate monooxygenase ferredoxin subunit: Pput_2026.
  L-Fuculose 1-phosphate <=> (S)-Lactaldehyde + Glycerone phosphate. L-Fuculose 1-phosphate <=> Glycerone phosphate + (S)-Lactaldehyde (R02262, EC 4.1.2.17). Catalysed by L-fuculose-phosphate aldolase: Pput_3705.
  D-Fructose <=> D-Fructose 1-phosphate. Protein N(pi)-phospho-L-histidine + D-Fructose <=> Protein histidine + D-Fructose 1-phosphate (R03232, EC 2.7.1.202). Catalysed by fructose PTS system EIIBC or EIIC component: Pput_0818.
  2-Carboxy-2,5-dihydro-5-oxofuran-2-acetate <=> 3-Carboxy-cis,cis-muconate (R03307, EC 5.5.1.2). Catalysed by 3-carboxy-cis,cis-muconate cycloisomerase: Pput_4344.
  2-Carboxy-2,5-dihydro-5-oxofuran-2-acetate <=> 2-Oxo-2,3-dihydrofuran-5-acetate. 2-Carboxy-2,5-dihydro-5-oxofuran-2-acetate <=> 2-Oxo-2,3-dihydrofuran-5-acetate + CO2 (R03470, EC 4.1.1.44). Catalysed by 4-carboxymuconolactone decarboxylase: Pput_2082, Pput_4342.
  3-Hydroxy-3-(4-methylpent-3-en-1-yl)glutaryl-CoA <=> 7-Methyl-3-oxo-6-octenoyl-CoA. 3-Hydroxy-3-(4-methylpent-3-en-1-yl)glutaryl-CoA <=> 7-Methyl-3-oxo-6-octenoyl-CoA + Acetate (R08090, EC 4.1.3.4). Catalysed by hydroxymethylglutaryl-CoA lyase: Pput_2234, Pput_3074, Pput_5024.
  7-Methyl-3-oxo-6-octenoyl-CoA <=> 5-Methylhex-4-enoyl-CoA + Acetyl-CoA. 7-Methyl-3-oxo-6-octenoyl-CoA + CoA <=> 5-Methylhex-4-enoyl-CoA + Acetyl-CoA (R08091, EC 2.3.1.16). Catalysed by acetyl-CoA acyltransferase: Pput_3605.
  (2E)-5-Methylhexa-2,4-dienoyl-CoA <=> 3-Hydroxy-5-methylhex-4-enoyl-CoA. (2E)-5-Methylhexa-2,4-dienoyl-CoA + H2O <=> 3-Hydroxy-5-methylhex-4-enoyl-CoA (R08093, EC 4.2.1.17). Catalysed by enoyl-CoA hydratase: Pput_2475, Pput_3521; 3-hydroxyacyl-CoA dehydrogenase / enoyl-CoA hydratase / 3-hydroxybutyryl-CoA epimerase / enoyl-CoA isomerase: Pput_3606.
  3-Hydroxy-5-methylhex-4-enoyl-CoA <=> 5-Methyl-3-oxo-4-hexenoyl-CoA. 3-Hydroxy-5-methylhex-4-enoyl-CoA + NAD+ <=> 5-Methyl-3-oxo-4-hexenoyl-CoA + NADH + H+ (R08094, EC 1.1.1.35). Catalysed by 3-hydroxyacyl-CoA dehydrogenase / enoyl-CoA hydratase / 3-hydroxybutyryl-CoA epimerase / enoyl-CoA isomerase: Pput_3606.
  5-Methyl-3-oxo-4-hexenoyl-CoA <=> 3-Methylcrotonyl-CoA. 5-Methyl-3-oxo-4-hexenoyl-CoA + CoA <=> 3-Methylcrotonyl-CoA + Acetyl-CoA (R08095, EC 2.3.1.16). Catalysed by acetyl-CoA acyltransferase: Pput_3605.
  2-Aminoethylphosphonate <=> Phosphonoacetaldehyde. 2-Aminoethylphosphonate + Pyruvate <=> Phosphonoacetaldehyde + L-Alanine (R04152, EC 2.6.1.37). Catalysed by 2-aminoethylphosphonate-pyruvate transaminase: Pput_3529.
  O-Phospho-L-serine <=> 3-Phosphonooxypyruvate. O-Phospho-L-serine + 2-Oxoglutarate <=> 3-Phosphonooxypyruvate + L-Glutamate (R04173, EC 2.6.1.52). Catalysed by phosphoserine aminotransferase: Pput_3946.
  2,3,4,5-Tetrahydrodipicolinate <=> (2S,4S)-4-Hydroxy-2,3,4,5-tetrahydrodipicolinate. 2,3,4,5-Tetrahydrodipicolinate + NAD+ + H2O <=> (2S,4S)-4-Hydroxy-2,3,4,5-tetrahydrodipicolinate + NADH + H+ (R04198, EC 1.17.1.8). Catalysed by 4-hydroxy-tetrahydrodipicolinate reductase: Pput_4591.
  2,3,4,5-Tetrahydrodipicolinate <=> (2S,4S)-4-Hydroxy-2,3,4,5-tetrahydrodipicolinate. 2,3,4,5-Tetrahydrodipicolinate + NADP+ + H2O <=> (2S,4S)-4-Hydroxy-2,3,4,5-tetrahydrodipicolinate + NADPH + H+ (R04199, EC 1.17.1.8). Catalysed by 4-hydroxy-tetrahydrodipicolinate reductase: Pput_4591.
  3-Chloro-cis,cis-muconate <=> Protoanemonin. 3-Chloro-cis,cis-muconate <=> Protoanemonin + Hydrochloric acid + CO2 (R05390, EC 5.5.1.1). Catalysed by muconate cycloisomerase: Pput_2053.
  Protoanemonin <=> cis-Acetylacrylate. Protoanemonin + H2O <=> cis-Acetylacrylate (R05510, EC 3.1.1.45). Catalysed by carboxymethylenebutenolidase: Pput_2906.
  2-Pyrone-4,6-dicarboxylate <=> (1E)-4-Oxobut-1-ene-1,2,4-tricarboxylate. 2-Pyrone-4,6-dicarboxylate + H2O <=> (1E)-4-Oxobut-1-ene-1,2,4-tricarboxylate (R04277, EC 3.1.1.57). Catalysed by 2-pyrone-4,6-dicarboxylate lactonase: Pput_1365.
  2,3,4,5-Tetrahydrodipicolinate <=> N-Succinyl-2-L-amino-6-oxoheptanedioate. Succinyl-CoA + 2,3,4,5-Tetrahydrodipicolinate + H2O <=> CoA + N-Succinyl-2-L-amino-6-oxoheptanedioate (R04365, EC 2.3.1.117). Catalysed by 2,3,4,5-tetrahydropyridine-2,6-dicarboxylate N-succinyltransferase: Pput_4194.
  N-Succinyl-LL-2,6-diaminoheptanedioate <=> N-Succinyl-2-L-amino-6-oxoheptanedioate. N-Succinyl-LL-2,6-diaminoheptanedioate + 2-Oxoglutarate <=> N-Succinyl-2-L-amino-6-oxoheptanedioate + L-Glutamate (R04475, EC 2.6.1.17). Catalysed by acetylornithine/N-succinyldiaminopimelate aminotransferase: Pput_0398; N-succinyldiaminopimelate aminotransferase: Pput_4189.
  (1E,3E)-4-Hydroxybuta-1,3-diene-1,2,4-tricarboxylate <=> (1E)-4-Oxobut-1-ene-1,2,4-tricarboxylate. (1E)-4-Oxobut-1-ene-1,2,4-tricarboxylate <=> (1E,3E)-4-Hydroxybuta-1,3-diene-1,2,4-tricarboxylate (R07839, EC 5.3.2.8). Catalysed by 4-oxalomesaconate tautomerase: Pput_1360, Pput_3205.
  cis-4-Carboxymethylenebut-2-en-4-olide <=> 2-Maleylacetate. cis-4-Carboxymethylenebut-2-en-4-olide + H2O <=> 2-Maleylacetate (R03893, EC 3.1.1.45). Catalysed by carboxymethylenebutenolidase: Pput_2906.
  Ethanol <=> Acetaldehyde. Ethanol + 2 Ferricytochrome c <=> 2 Ferrocytochrome c + Acetaldehyde + 2 H+ (R05198, EC 1.1.2.8). Catalysed by alcohol dehydrogenase (cytochrome c): Pput_3084, Pput_3089.
  2-Chloroethanol <=> Chloroacetaldehyde. 2-Chloroethanol + 2 Ferricytochrome c <=> Chloroacetaldehyde + 2 Ferrocytochrome c + 2 H+ (R05285, EC 1.1.2.8). Catalysed by alcohol dehydrogenase (cytochrome c): Pput_3084, Pput_3089.
  Chloroacetaldehyde <=> Chloroacetic acid. Chloroacetaldehyde + NAD+ + H2O <=> Chloroacetic acid + NADH + H+ (R05286, EC 1.2.1.3). Catalysed by aldehyde dehydrogenase (NAD+): Pput_2043.
  4-Methylmuconolactone <=> 3-Methyl-cis,cis-hexadienedioate (R05300, EC 5.5.1.1). Catalysed by muconate cycloisomerase: Pput_2053.
  trans-3-Chloro-2-propene-1-ol <=> trans-3-Chloroallyl aldehyde. trans-3-Chloro-2-propene-1-ol + NAD+ <=> trans-3-Chloroallyl aldehyde + NADH + H+ (R05233, EC 1.1.1.1). Catalysed by S-(hydroxymethyl)glutathione dehydrogenase / alcohol dehydrogenase: Pput_4161; alcohol dehydrogenase, propanol-preferring: Pput_1932.
  trans-3-Chloroallyl aldehyde <=> trans-3-Chloroacrylic acid. trans-3-Chloroallyl aldehyde + H2O <=> trans-3-Chloroacrylic acid + 2 H+ (R05237, EC 1.2.1.3). Catalysed by aldehyde dehydrogenase (NAD+): Pput_2043.
  cis-3-Chloro-2-propene-1-ol <=> cis-3-Chloroallyl aldehyde. cis-3-Chloro-2-propene-1-ol + NAD+ <=> cis-3-Chloroallyl aldehyde + NADH + H+ (R05234, EC 1.1.1.1). Catalysed by S-(hydroxymethyl)glutathione dehydrogenase / alcohol dehydrogenase: Pput_4161; alcohol dehydrogenase, propanol-preferring: Pput_1932.
  cis-3-Chloroallyl aldehyde <=> cis-3-Chloroacrylic acid. cis-3-Chloroallyl aldehyde + H2O <=> cis-3-Chloroacrylic acid + 2 H+ (R05238, EC 1.2.1.3). Catalysed by aldehyde dehydrogenase (NAD+): Pput_2043.
  Styrene-cis-2,3-dihydrodiol <=> 3-Vinylcatechol. Styrene-cis-2,3-dihydrodiol + NAD+ <=> 3-Vinylcatechol + NADH + H+ (R05354, EC 1.3.1.19). Catalysed by cis-1,2-dihydrobenzene-1,2-diol/chlorobenzene dihydrodiol dehydrogenase: Pput_2877.
  Phenylacetaldehyde <=> Phenylacetic acid. Phenylacetaldehyde + NAD+ + H2O <=> Phenylacetic acid + NADH + H+ (R02536, EC 1.2.1.39). Catalysed by phenylacetaldehyde dehydrogenase: Pput_2306.
  Benzoylacetyl-CoA <=> Benzoyl-CoA. Benzoylacetyl-CoA + CoA <=> Benzoyl-CoA + Acetyl-CoA (R05506, EC 2.3.1.16). Catalysed by acetyl-CoA acyltransferase: Pput_3605.
  Phenylpropanoate <=> cis-3-(Carboxy-ethyl)-3,5-cyclo-hexadiene-1,2-diol. Phenylpropanoate + Oxygen + NADH + H+ <=> cis-3-(Carboxy-ethyl)-3,5-cyclo-hexadiene-1,2-diol + NAD+ (R06782, EC 1.14.12.19). Catalysed by 3-phenylpropionate/trans-cinnamate dioxygenase ferredoxin component: Pput_2672.
  Trichloroethene <=> Formate. Trichloroethene + Oxygen + 2 H2O + NADH + H+ <=> 2 Formate + 3 Hydrochloric acid + NAD+ (R09152, EC 1.14.12.11). Catalysed by benzene/toluene/chlorobenzene dioxygenase subunit alpha: Pput_2881; benzene/toluene/chlorobenzene dioxygenase subunit beta: Pput_2880; benzene/toluene/chlorobenzene dioxygenase ferredoxin component: Pput_2879; benzene/toluene/chlorobenzene dioxygenase ferredoxin reductase component: Pput_2878.
  4-Chlorocatechol <=> 3-Chloro-cis,cis-muconate. 4-Chlorocatechol + Oxygen <=> 3-Chloro-cis,cis-muconate (R04258, EC 1.13.11.1). Catalysed by catechol 1,2-dioxygenase: Pput_2055, Pput_2549.
  cis-2-Chloro-4-carboxymethylenebut-2-en-1,4-olide <=> 2-Chloromaleylacetate. cis-2-Chloro-4-carboxymethylenebut-2-en-1,4-olide + H2O <=> 2-Chloromaleylacetate (R05511, EC 3.1.1.45). Catalysed by carboxymethylenebutenolidase: Pput_2906.
  Chlorobenzene <=> 3-Chloro-cis-1,2-dihydroxycyclohexa-3,5-diene. Chlorobenzene + Oxygen + NADH + H+ <=> 3-Chloro-cis-1,2-dihydroxycyclohexa-3,5-diene + NAD+ (R06856, EC 1.14.12.26). Catalysed by benzene/toluene/chlorobenzene dioxygenase subunit alpha: Pput_2881; benzene/toluene/chlorobenzene dioxygenase subunit beta: Pput_2880; benzene/toluene/chlorobenzene dioxygenase ferredoxin component: Pput_2879; benzene/toluene/chlorobenzene dioxygenase ferredoxin reductase component: Pput_2878.
  3-Chloro-cis-1,2-dihydroxycyclohexa-3,5-diene <=> 3-Chlorocatechol. 3-Chloro-cis-1,2-dihydroxycyclohexa-3,5-diene + NAD+ <=> 3-Chlorocatechol + NADH + H+ (R06857, EC 1.3.1.119). Catalysed by cis-1,2-dihydrobenzene-1,2-diol/chlorobenzene dihydrodiol dehydrogenase: Pput_2877.
  trans-4-Carboxymethylenebut-2-en-4-olide <=> 2-Maleylacetate. trans-4-Carboxymethylenebut-2-en-4-olide + H2O <=> 2-Maleylacetate (R06838, EC 3.1.1.45). Catalysed by carboxymethylenebutenolidase: Pput_2906.
  Ferulate <=> Feruloyl-CoA. Ferulate + CoA + ATP <=> Feruloyl-CoA + Products of ATP breakdown (R05744, EC 6.2.1.34). Catalysed by trans-feruloyl-CoA synthase: Pput_2402.
  1,2,4-Trichlorobenzene <=> 3,4,6-Trichloro-cis-1,2-dihydroxycyclohexa-3,5-diene. 1,2,4-Trichlorobenzene + NADH + H+ + Oxygen <=> 3,4,6-Trichloro-cis-1,2-dihydroxycyclohexa-3,5-diene + NAD+ (R06831, EC 1.14.12.26). Catalysed by benzene/toluene/chlorobenzene dioxygenase subunit alpha: Pput_2881; benzene/toluene/chlorobenzene dioxygenase subunit beta: Pput_2880; benzene/toluene/chlorobenzene dioxygenase ferredoxin component: Pput_2879; benzene/toluene/chlorobenzene dioxygenase ferredoxin reductase component: Pput_2878.
  3,4,6-Trichloro-cis-1,2-dihydroxycyclohexa-3,5-diene <=> 3,4,6-Trichlorocatechol. 3,4,6-Trichloro-cis-1,2-dihydroxycyclohexa-3,5-diene + NAD+ <=> 3,4,6-Trichlorocatechol + NADH + H+ (R06832, EC 1.3.1.119). Catalysed by cis-1,2-dihydrobenzene-1,2-diol/chlorobenzene dihydrodiol dehydrogenase: Pput_2877.
  2,5-Dichloro-carboxymethylenebut-2-en-4-olide <=> 2,5-Dichloro-4-oxohex-2-enedioate. 2,5-Dichloro-carboxymethylenebut-2-en-4-olide + H2O <=> 2,5-Dichloro-4-oxohex-2-enedioate (R06835, EC 3.1.1.45). Catalysed by carboxymethylenebutenolidase: Pput_2906.
  1,4-Dichlorobenzene <=> 3,6-Dichloro-cis-1,2-dihydroxycyclohexa-3,5-diene. 1,4-Dichlorobenzene + Oxygen + NADH + H+ <=> 3,6-Dichloro-cis-1,2-dihydroxycyclohexa-3,5-diene + NAD+ (R05429, EC 1.14.12.26). Catalysed by benzene/toluene/chlorobenzene dioxygenase subunit alpha: Pput_2881; benzene/toluene/chlorobenzene dioxygenase subunit beta: Pput_2880; benzene/toluene/chlorobenzene dioxygenase ferredoxin component: Pput_2879; benzene/toluene/chlorobenzene dioxygenase ferredoxin reductase component: Pput_2878.
  3,6-Dichloro-cis-1,2-dihydroxycyclohexa-3,5-diene <=> 3,6-Dichlorocatechol. 3,6-Dichloro-cis-1,2-dihydroxycyclohexa-3,5-diene + NAD+ <=> 3,6-Dichlorocatechol + NADH + H+ (R05397, EC 1.3.1.119). Catalysed by cis-1,2-dihydrobenzene-1,2-diol/chlorobenzene dihydrodiol dehydrogenase: Pput_2877.
  1-Hydroxymethylnaphthalene <=> 1-Naphthaldehyde. 1-Hydroxymethylnaphthalene + NAD+ <=> 1-Naphthaldehyde + NADH + H+ (R06917, EC 1.1.1.1). Catalysed by S-(hydroxymethyl)glutathione dehydrogenase / alcohol dehydrogenase: Pput_4161; alcohol dehydrogenase, propanol-preferring: Pput_1932.
  (2-Naphthyl)methanol <=> 2-Naphthaldehyde. (2-Naphthyl)methanol + NAD+ <=> 2-Naphthaldehyde + NADH + H+ (R06927, EC 1.1.1.1). Catalysed by S-(hydroxymethyl)glutathione dehydrogenase / alcohol dehydrogenase: Pput_4161; alcohol dehydrogenase, propanol-preferring: Pput_1932.
  Phenylacetonitrile <=> 2-Phenylacetamide. Phenylacetonitrile + H2O <=> 2-Phenylacetamide (R07854, EC 4.2.1.84). Catalysed by nitrile hydratase subunit alpha: Pput_2728; nitrile hydratase subunit beta: Pput_2729.
  2-Phenylacetamide <=> Phenylacetic acid. 2-Phenylacetamide + H2O <=> Phenylacetic acid + Ammonia (R02540, EC 3.5.1.4). Catalysed by amidase: Pput_2141, Pput_2609, Pput_2727, Pput_2760.
  1,2-Dihydrophthalic acid <=> Phthalate. 1,2-Dihydrophthalic acid + NAD+ <=> Phthalate + NADH + H+ (R07703, EC 1.3.1.19). Catalysed by cis-1,2-dihydrobenzene-1,2-diol/chlorobenzene dihydrodiol dehydrogenase: Pput_2877.
  Bromoxynil <=> 3,5-Dibromo-4-hydroxybenzamide. Bromoxynil + H2O <=> 3,5-Dibromo-4-hydroxybenzamide (R07780, EC 4.2.1.84). Catalysed by nitrile hydratase subunit alpha: Pput_2728; nitrile hydratase subunit beta: Pput_2729.
  Benzonitrile <=> Benzamide. Benzonitrile + H2O <=> Benzamide (R05596, EC 4.2.1.84). Catalysed by nitrile hydratase subunit alpha: Pput_2728; nitrile hydratase subunit beta: Pput_2729.
  Benzamide <=> Benzoate. Benzamide + H2O <=> Benzoate + Ammonia (R05590, EC 3.5.1.4). Catalysed by amidase: Pput_2141, Pput_2609, Pput_2727, Pput_2760.
  Trinitrotoluene <=> 4-Hydroxylamino-2,6-dinitrotoluene. Trinitrotoluene + 2 NADPH + 2 H+ <=> 4-Hydroxylamino-2,6-dinitrotoluene + 2 NADP+ + H2O (R08014, EC 1.-.-.-). Catalysed by nitroreductase / dihydropteridine reductase: Pput_3263; N-ethylmaleimide reductase: Pput_2543.
  Trinitrotoluene <=> 4-Hydroxylamino-2,6-dinitrotoluene. Trinitrotoluene + 2 NADH + 2 H+ <=> 4-Hydroxylamino-2,6-dinitrotoluene + 2 NAD+ + H2O (R08017, EC 1.-.-.-). Catalysed by nitroreductase / dihydropteridine reductase: Pput_3263; N-ethylmaleimide reductase: Pput_2543.
  Trinitrotoluene <=> 2-Hydroxylamino-4,6-dinitrotoluene. Trinitrotoluene + 2 NADH + 2 H+ <=> 2-Hydroxylamino-4,6-dinitrotoluene + 2 NAD+ + H2O (R08042, EC 1.-.-.-). Catalysed by nitroreductase / dihydropteridine reductase: Pput_3263; N-ethylmaleimide reductase: Pput_2543.
  2-Fluorobenzoate <=> 2-Fluorocyclohexadiene-cis,cis-1,2-diol-1-carboxylate. 2-Fluorobenzoate + NADH + H+ + Oxygen <=> 2-Fluorocyclohexadiene-cis,cis-1,2-diol-1-carboxylate + NAD+ (R08100, EC 1.14.12.10). Catalysed by benzoate/toluate 1,2-dioxygenase subunit alpha: Pput_2554; benzoate/toluate 1,2-dioxygenase subunit beta: Pput_2553; benzoate/toluate 1,2-dioxygenase reductase component: Pput_2552.
  2-Fluorobenzoate <=> 6-Fluorocyclohexadiene-cis,cis-1,2-diol-1-carboxylate. 2-Fluorobenzoate + NADH + H+ + Oxygen <=> 6-Fluorocyclohexadiene-cis,cis-1,2-diol-1-carboxylate + NAD+ (R08101, EC 1.14.12.10). Catalysed by benzoate/toluate 1,2-dioxygenase subunit alpha: Pput_2554; benzoate/toluate 1,2-dioxygenase subunit beta: Pput_2553; benzoate/toluate 1,2-dioxygenase reductase component: Pput_2552.
  3-Fluorocatechol <=> 2-Fluoro-cis,cis-muconate. 3-Fluorocatechol + Oxygen <=> 2-Fluoro-cis,cis-muconate (R08114, EC 1.13.11.1). Catalysed by catechol 1,2-dioxygenase: Pput_2055, Pput_2549.
  5-Fluoromuconolactone <=> 2-Maleylacetate. 5-Fluoromuconolactone + H2O <=> 2-Maleylacetate + Hydrofluoric acid (R08120, EC 3.1.1.45). Catalysed by carboxymethylenebutenolidase: Pput_2906.
  4-Fluorocatechol <=> 3-Fluoro-cis,cis-muconate. 4-Fluorocatechol + Oxygen <=> 3-Fluoro-cis,cis-muconate (R08115, EC 1.13.11.1). Catalysed by catechol 1,2-dioxygenase: Pput_2055, Pput_2549.
  3-Fluoro-cis,cis-muconate <=> 4-Fluoromuconolactone (R08116, EC 5.5.1.1). Catalysed by muconate cycloisomerase: Pput_2053.
  4-Fluoromuconolactone <=> 2-Maleylacetate. 4-Fluoromuconolactone + H2O <=> 2-Maleylacetate + Hydrofluoric acid (R08121, EC 3.1.1.45). Catalysed by carboxymethylenebutenolidase: Pput_2906.
  3-Fluorobenzoate <=> 3-Fluorocyclohexadiene-cis,cis-1,2-diol-1-carboxylate. 3-Fluorobenzoate + NADH + Oxygen + H+ <=> 3-Fluorocyclohexadiene-cis,cis-1,2-diol-1-carboxylate + NAD+ (R08108, EC 1.14.12.10). Catalysed by benzoate/toluate 1,2-dioxygenase subunit alpha: Pput_2554; benzoate/toluate 1,2-dioxygenase subunit beta: Pput_2553; benzoate/toluate 1,2-dioxygenase reductase component: Pput_2552.
  3-Fluorocyclohexadiene-cis,cis-1,2-diol-1-carboxylate <=> 3-Fluorocatechol. 3-Fluorocyclohexadiene-cis,cis-1,2-diol-1-carboxylate + NAD+ <=> 3-Fluorocatechol + NADH + CO2 + H+ (R08111, EC 1.3.1.25). Catalysed by dihydroxycyclohexadiene carboxylate dehydrogenase: Pput_2551.
  3-Fluorobenzoate <=> 5-Fluorocyclohexadiene-cis,cis-1,2-diol-1-carboxylate. 3-Fluorobenzoate + NADH + H+ + Oxygen <=> 5-Fluorocyclohexadiene-cis,cis-1,2-diol-1-carboxylate + NAD+ (R08109, EC 1.14.12.10). Catalysed by benzoate/toluate 1,2-dioxygenase subunit alpha: Pput_2554; benzoate/toluate 1,2-dioxygenase subunit beta: Pput_2553; benzoate/toluate 1,2-dioxygenase reductase component: Pput_2552.
  5-Fluorocyclohexadiene-cis,cis-1,2-diol-1-carboxylate <=> 4-Fluorocatechol. 5-Fluorocyclohexadiene-cis,cis-1,2-diol-1-carboxylate + NAD+ <=> 4-Fluorocatechol + NADH + CO2 + H+ (R08112, EC 1.3.1.25). Catalysed by dihydroxycyclohexadiene carboxylate dehydrogenase: Pput_2551.
  4-Fluorobenzoate <=> 4-Fluorocyclohexadiene-cis,cis-1,2-diol-1-carboxylate. 4-Fluorobenzoate + NADH + H+ + Oxygen <=> 4-Fluorocyclohexadiene-cis,cis-1,2-diol-1-carboxylate + NAD+ (R08110, EC 1.14.12.10). Catalysed by benzoate/toluate 1,2-dioxygenase subunit alpha: Pput_2554; benzoate/toluate 1,2-dioxygenase subunit beta: Pput_2553; benzoate/toluate 1,2-dioxygenase reductase component: Pput_2552.
  4-Fluorocyclohexadiene-cis,cis-1,2-diol-1-carboxylate <=> 4-Fluorocatechol. 4-Fluorocyclohexadiene-cis,cis-1,2-diol-1-carboxylate + NAD+ <=> 4-Fluorocatechol + NADH + CO2 + H+ (R08113, EC 1.3.1.25). Catalysed by dihydroxycyclohexadiene carboxylate dehydrogenase: Pput_2551.
  L-Fuconate <=> 2-Dehydro-3-deoxy-L-fuconate. L-Fuconate <=> 2-Dehydro-3-deoxy-L-fuconate + H2O (R03688, EC 4.2.1.68). Catalysed by L-fuconate dehydratase: Pput_2858.
  Tetrachlorocatechol <=> Tetrachloro-cis,cis-muconate. Tetrachlorocatechol + Oxygen <=> Tetrachloro-cis,cis-muconate (R09134, EC 1.13.11.1). Catalysed by catechol 1,2-dioxygenase: Pput_2055, Pput_2549.
  2,3,5-Trichlorodienelactone <=> 2,3,5-Trichloromaleylacetate. 2,3,5-Trichlorodienelactone + H2O <=> 2,3,5-Trichloromaleylacetate (R09136, EC 3.1.1.45). Catalysed by carboxymethylenebutenolidase: Pput_2906.
  3-Chloro-2-methyldienelactone <=> 3-Chloro-2-methylmaleylacetate. 3-Chloro-2-methyldienelactone + H2O <=> 3-Chloro-2-methylmaleylacetate (R09220, EC 3.1.1.45). Catalysed by carboxymethylenebutenolidase: Pput_2906.
  2-Chloro-5-methyl-cis-dienelactone <=> 2-Chloro-5-methylmaleylacetate. 2-Chloro-5-methyl-cis-dienelactone + H2O <=> 2-Chloro-5-methylmaleylacetate (R09222, EC 3.1.1.45). Catalysed by carboxymethylenebutenolidase: Pput_2906.
  Gallate <=> (1E)-4-Oxobut-1-ene-1,2,4-tricarboxylate. Gallate + Oxygen <=> (1E)-4-Oxobut-1-ene-1,2,4-tricarboxylate (R09565, EC 1.13.11.57). Catalysed by gallate dioxygenase: Pput_3200.
  Ethanol <=> Acetaldehyde. Ethanol + Ubiquinone <=> Acetaldehyde + Ubiquinol (R09479, EC 1.1.5.5). Catalysed by alcohol dehydrogenase (quinone), cytochrome c subunit: Pput_2110, Pput_2377.
  Methanesulfonic acid <=> Sulfite. Methanesulfonic acid + Reduced FMN + Oxygen <=> FMN + Sulfite + H2O + Formaldehyde (R10206, EC 1.14.14.34, 1.14.14.5). Catalysed by FMN reductase: Pput_0251, Pput_2990; alkanesulfonate monooxygenase: Pput_0253.
  3,24-Dioxocholest-4-en-26-oyl-CoA <=> 3-Oxochol-4-en-24-oyl-CoA. 3,24-Dioxocholest-4-en-26-oyl-CoA + CoA <=> 3-Oxochol-4-en-24-oyl-CoA + Propanoyl-CoA (R13467, EC 2.3.1.16). Catalysed by acetyl-CoA acyltransferase: Pput_3605.
  3,22-Dioxochol-4-en-24-oyl-CoA <=> 3-Oxopregnene-20-carboxyl-CoA. 3,22-Dioxochol-4-en-24-oyl-CoA + CoA <=> 3-Oxopregnene-20-carboxyl-CoA + Acetyl-CoA (R13471, EC 2.3.1.16). Catalysed by acetyl-CoA acyltransferase: Pput_3605.
  3-[(3aS,4S,5R,7aS)-5-Hydroxy-7a-methyl-1-oxooctahydro-1H-inden-4-yl]-3-oxopropanoyl-CoA <=> (3aS,4S,5R,7aS)-5-Hydroxy-7a-methyl-1-oxooctahydro-1H-indene-4-carboxyl-CoA + Acetyl-CoA. 3-[(3aS,4S,5R,7aS)-5-Hydroxy-7a-methyl-1-oxooctahydro-1H-inden-4-yl]-3-oxopropanoyl-CoA + CoA <=> (3aS,4S,5R,7aS)-5-Hydroxy-7a-methyl-1-oxooctahydro-1H-indene-4-carboxyl-CoA + Acetyl-CoA (R13479, EC 2.3.1.16). Catalysed by acetyl-CoA acyltransferase: Pput_3605.
  9-Carboxy-6-methyl-3,7-dioxononanoyl-CoA <=> 7-Carboxy-4-methyl-5-oxoheptanoyl-CoA. 9-Carboxy-6-methyl-3,7-dioxononanoyl-CoA + CoA <=> 7-Carboxy-4-methyl-5-oxoheptanoyl-CoA + Acetyl-CoA (R13483, EC 2.3.1.16). Catalysed by acetyl-CoA acyltransferase: Pput_3605.
  4-Nitrobenzoate <=> 4-Hydroxylaminobenzoate. 4-Nitrobenzoate + 2 NADPH + 2 H+ <=> 4-Hydroxylaminobenzoate + 2 NADP+ + H2O (R13557, EC 1.7.1.-). Catalysed by 4-nitrobenzoate reductase: Pput_2073.
  Guanidine <=> Carboxyguanidine. ATP + Guanidine + HCO3- <=> ADP + Orthophosphate + Carboxyguanidine (R13626, EC 6.3.4.26). Catalysed by urea/guanidine carboxylase: Pput_2771.

## Other genes on the map
  Pput_0877: ferredoxin, 2Fe-2S type, ISC system [K04755]
  Pput_2989: luciferase family protein [K17228; EC 1.14.14.35]
  Pput_2400: vanillin synthase / trans-feruloyl-CoA hydratase [K18383; EC 4.1.2.61]

## Modules complete in this genome
  Pentose phosphate pathway (Pentose phosphate cycle) (M00004)
  Pentose phosphate pathway, oxidative phase, glucose-6P => ribulose-5P (M00006)
  Pentose phosphate pathway, non-oxidative phase, fructose-6P => ribose-5P (M00007)
  Entner-Doudoroff pathway, glucose-6P => glyceraldehyde-3P + pyruvate (M00008)
  Assimilatory sulfate reduction, sulfate => H2S (M00176)
  Cumate degradation, p-cumate => 2-oxopent-4-enoate + 2-methylpropanoate (M00539)
  Benzene/toluene degradation, benzene => catechol / toluene => 3-methylcatechol (M00547)
  Cymene degradation, p-cymene => p-cumate (M00419)
  Benzoate degradation, benzoate => catechol / methylbenzoate => methylcatechol (M00551)
  Nicotinate degradation, nicotinate => fumarate (M00622)
  Catechol ortho-cleavage, catechol => 3-oxoadipate (M00568)
  CAM (Crassulacean acid metabolism), dark (M00168)
  Lysine degradation, bacteria, L-lysine => glutarate => succinate/acetyl-CoA (M00957)
  Lysine degradation, bacteria, L-lysine => D-lysine => succinate (M00960)
  Methylcitrate cycle (M00982)

## Related pathways
  Glycolysis / Gluconeogenesis; Citrate cycle (TCA cycle); Pentose phosphate pathway; Fructose and mannose metabolism; Ascorbate and aldarate metabolism; Purine metabolism; Glycine, serine and threonine metabolism; Lysine biosynthesis; Lysine degradation; Tyrosine metabolism; Phenylalanine metabolism; Chlorocyclohexane and chlorobenzene degradation; Benzoate degradation; Fluorobenzoate degradation; Phosphonate and phosphinate metabolism; Inositol phosphate metabolism; Pyruvate metabolism; Dioxin degradation; Xylene degradation; Toluene degradation; Polycyclic aromatic hydrocarbon degradation; Chloroalkane and chloroalkene degradation; Naphthalene degradation; Aminobenzoate degradation; Glyoxylate and dicarboxylate metabolism; Nitrotoluene degradation; Styrene degradation; Methane metabolism; Carbon fixation by Calvin cycle; Other carbon fixation pathways; Vitamin B6 metabolism; Nicotinate and nicotinamide metabolism; Pinene, camphor and geraniol degradation; Nitrogen metabolism; Sulfur metabolism; Caprolactam degradation
